# De Novo Triacylglycerol Biosynthesis TG(21:0/i-22:0/i-16:0) (SMP0035974, PW036876)

Organism: Homo sapiens
Category: Metabolic

## Description
A triglyceride (TG, triacylglycerol, TAG, or triacylglyceride) is an ester derived from glycerol and three fatty acids. Triglycerides are the main constituents of body fat in humans and other animals, as well as vegetable fat. They are also present in the blood to enable the bidirectional transference of adipose fat and blood glucose from the liver, and are a major component of human skin oils. (Wikipedia) De novo biosynthesis of triglycerides is also known as the phosphatidic acid pathway, and it is mainly associated with the liver and adipose tissue. All membrane-localized enzymes are coloured dark green in the image. First, dihydroxyacetone phosphate (or glycerone phosphate) from glycolysis is used by the cytosolic enzyme glycerol-3-phosphate dehydrogenase [NAD(+)] to synthesize sn-glycerol 3-phosphate. Second, the mitochondrial outer membrane enzyme glycerol-3-phosphate acyltransferase esterifies an acyl-group to the sn-1 position of sn-glycerol 3-phosphate to form 1-acyl-sn-glycerol 3-phosphate (lysophosphatidic acid or LPA). The next three steps are localized to the endoplasmic reticulum membrane. The enzyme 1-acyl-sn-glycerol-3-phosphate acyltransferase converts LPA into phosphatidic acid (1,2-diacyl-sn-glycerol 3-phosphate) by esterifying an acyl-group to the sn-2 position of the glycerol backbone. Next, magnesium-dependent phosphatidate phosphatase catalyzes the conversion of phosphatidic acid into diacylglycerol. Last, the enzyme diacylglycerol O-acyltransferase synthesizes triacylglycerol from diacylglycerol and a fatty acyl-CoA.

## Steps
1. NADH + Dihydroxyacetone phosphate + Hydrogen Ion => NAD + Glycerol 3-phosphate; catalyst: Glycerol-3-phosphate dehydrogenase [NAD(+)], cytoplasmic (GPD1)
2. Heneicosanoyl-CoA + Glycerol 3-phosphate => Coenzyme A + LPA(21:0/0:0); catalyst: Glycerol-3-phosphate acyltransferase 1, mitochondrial (GPAM)
3. LPA(21:0/0:0) + Isodocosanoyl-CoA => Coenzyme A + PA(21:0/i-22:0); catalyst: 1-acyl-sn-glycerol-3-phosphate acyltransferase alpha (AGPAT1)
4. Water + PA(21:0/i-22:0) => DG(21:0/i-22:0/0:0) + Phosphate; catalyst: Phosphatidate phosphatase LPIN1 (LPIN1)
5. Isohexadecanoyl-CoA + DG(21:0/i-22:0/0:0) => Coenzyme A + TG(21:0/i-22:0/i-16:0); catalyst: Diacylglycerol O-acyltransferase 1 (DGAT1)

## Linked pathways
Glycolysis via Dihydroxyacetone phosphate

## Proteins
Glycerol-3-phosphate acyltransferase 1, mitochondrial (GPAM, Q9HCL2); Glycerol-3-phosphate dehydrogenase [NAD(+)], cytoplasmic (GPD1, P21695); 1-acyl-sn-glycerol-3-phosphate acyltransferase alpha (AGPAT1, Q99943); Diacylglycerol O-acyltransferase 1 (DGAT1, O75907); Phosphatidate phosphatase LPIN1 (LPIN1, Q14693)

## Metabolites
Coenzyme A; DG(21:0/i-22:0/0:0); Dihydroxyacetone phosphate; Glycerol 3-phosphate; Heneicosanoyl-CoA; Hydrogen Ion; Isodocosanoyl-CoA; Isohexadecanoyl-CoA; LPA(21:0/0:0); NAD; NADH; PA(21:0/i-22:0); Phosphate; TG(21:0/i-22:0/i-16:0); Water

## References
PMID 18238778, PMID 21873652, PMID 16214399, PMID 8944226, PMID 24549054, PMID 7772607, PMID 14702039, PMID 17974005